Tetrahydrobiopterin metabolism in Mus musculus
Subsystem of rFASTCORMICS_Mouse_brain (BaloniLab/iMiceBrain), a genome-scale metabolic model of Mus musculus. It holds 13 reactions and 12 genes.

reaction | equation | compartment | EC | gene rule | PMID
THBPT4ACAMDASE: Tetrahydrobiopterin-4a-carbinolamine dehydratase | 4A-Hydroxytetrahydrobiopterin -> Water + 6,7-Dihydrobiopterin | cytoplasm | - | Pcbd1 | -
DHPR: 6,7-dihydropteridine reductase | Proton + Nicotinamide Adenine Dinucleotide - Reduced + 6,7-Dihydrobiopterin -> Nicotinamide Adenine Dinucleotide + 5,6,7,8-Tetrahydrobiopterin | cytoplasm | 1.5.1.34 | Qdpr | -
r0403: L-Tryptophan, Tetrahydrobiopterin:Oxygen Oxidoreductase (5-Hydroxylating) | Oxygen + 5,6,7,8-Tetrahydrobiopterin + L-Tryptophan -> Water + 5-Hydroxy-L-Tryptophan + 6,7-Dihydrobiopterin | cytoplasm | - | Tph1 or Tph2 | -
r0398: NADPH:6,7-dihydropteridine oxidoreductase Folate biosynthesis EC:1.5.1.34 | Proton + Nicotinamide Adenine Dinucleotide Phosphate - Reduced + 6,7-Dihydrobiopterin -> Nicotinamide Adenine Dinucleotide Phosphate + 5,6,7,8-Tetrahydrobiopterin | cytoplasm | - | Qdpr | -
RE0830N: 4A-Hydroxytetrahydrobiopterin Dehydratase | 4A-Hydroxytetrahydrobiopterin <-> Water + Quinonoid Dihydrobiopterin | nucleus | - | Pcbd1 or Pcbd2 | -
RE2660N: 4A-Hydroxytetrahydrobiopterin Dehydratase | O2-4A-Cyclic-Tetrahydrobiopterin <-> Quinonoid Dihydrobiopterin | nucleus | - | Pcbd1 or Pcbd2 | -
RE1709N: 4A-Hydroxytetrahydrobiopterin Dehydratase | 4A-Hydroxytetrahydrobiopterin <-> Water + O2-4A-Cyclic-Tetrahydrobiopterin | nucleus | - | Pcbd1 or Pcbd2 | -
GTPCI: GTP cyclohydrolase I | Water + Guanosine-5'-Triphosphate -> Proton + Formate + 7,8-Dihydroneopterin 3-Triphosphate | cytoplasm | 3.5.4.16 | Gch1 | -
PTHPS: 6-pyruvoyltetrahydropterin synthase | 7,8-Dihydroneopterin 3-Triphosphate -> Triphosphate + 6-Pyruvoyl-5,6,7,8-Tetrahydropterin | cytoplasm | 4.2.3.12 | Pts | -
SPR: Sepiapterin reductase | 2 Proton + 2 Nicotinamide Adenine Dinucleotide Phosphate - Reduced + 6-Pyruvoyl-5,6,7,8-Tetrahydropterin -> 2 Nicotinamide Adenine Dinucleotide Phosphate + 5,6,7,8-Tetrahydrobiopterin | cytoplasm | 1.1.1.153 | Spr | -
r0673: 6-Lactoyl-5,6,7,8-tetrahydropterin:NADP+ 2-oxidoreductase Folate biosynthesis EC:1.1.1.220 | Proton + Nicotinamide Adenine Dinucleotide Phosphate - Reduced + 6-Pyruvoyl-5,6,7,8-Tetrahydropterin -> Nicotinamide Adenine Dinucleotide Phosphate + 6-Lactoyl-5,6,7,8-Tetrahydropterin | cytoplasm | 1.1.1.153, 1.1.1.220 | Spr | -
r0402: Tetrahydrobiopterin:NADP+ oxidoreductase Folate biosynthesis EC:1.1.1.153 | Proton + Nicotinamide Adenine Dinucleotide Phosphate - Reduced + 6-Lactoyl-5,6,7,8-Tetrahydropterin -> Nicotinamide Adenine Dinucleotide Phosphate + 5,6,7,8-Tetrahydrobiopterin | cytoplasm | 1.1.1.153 | Spr | -
HMR_4816: 2-Amino-4-Hydroxy-6- (Erythro-1, 2, 3-Trihydroxypropyl) Dihydropteridine Triphosphate Phosphohydrolase (Alkaline Optimum) | 3 Water + 7,8-Dihydroneopterin 3-Triphosphate -> 2 Proton + 3 Orthophosphate + Dihydroneopterin | cytoplasm | - | Alpl or Alpi or Alppl2 or Akp3 | -